# Vancomycin resistance - Halomonas sp. GFAJ-1
KEGG pathway hag01502
Organism: Halomonas sp. GFAJ-1 (Prokaryotes > Bacteria > other Gammaproteobacteria > Halomonas)
Genes are placed on KEGG's reference pathway by orthology. The organism may not use every step.
Class: Human Diseases > Drug resistance: antimicrobial

Vancomycin (VCM) is a glycopeptide antibiotic agent that inhibits the synthesis of peptidolgycan in the production of bacterial cell walls. It is active in most Gram-positive bacteria and acts by binding to the D-Ala-D-Ala C-terminus of pentapeptide, thus blocking the addition of subunits to the peptidoglycan backbone. The resistance to VCM was first described among enterococci in the late 1980s in Europe. Subsequently, vancomycin-resistant enteococci (VRE) have been observed in many countries. The genes encoding resistance are carried on plasmids that can tranfer themselves from cell to cell and on tranponsons that can jump from plamids to the chromosome. Up to now, at least six resistance operon types are characterized, namely VanA, VanB, VanC, VanD, VanE and VanG. The VanA and VanB operons are detected on plasmids or in the chromosome, whereas the rest are found in the chromosome. In addition, Streptomyces, which is non-pathogenic, non-glycopeptide-producing actinomycete, also shows high-level resistance to VCM. In Streptomyces, novel genes (vanK and vanJ) are characterized with no counterparts found in the resistance clusters of pathogenic bacteria. The expression of vancomycin resistance pathway is induced by the VanS-VanR two component system, and D-Ala-D-Lac or D-Ala-D-Ser dipsipeptides are formed in place of D-Ala-D-Ala dipeptide. Thus, VCM cannot bind to pentadepsipeptide[D-Lac] or pentadepsipeptide[D-Ser]. The D-Ala-D-Lac variation shows high levels of resistance to VCM, especially in VanA type, wheras the D-Ala-D-Ser variation shows low levels of resistance. The modified pepidoglycan can interact with cross-linking enzymes (PBPs), thus cell wall is successfully formed.

[Genes]
* BB497_10695: D-alanine--D-alanine ligase [K01921; EC 6.3.2.4]
* BB497_16295: alanine racemase [K01775; EC 5.1.1.1]
* BB497_10665: UDP-N-acetylmuramoyl-tripeptide--D-alanyl-D-alanine ligase [K01929; EC 6.3.2.10]
* BB497_10670: phospho-N-acetylmuramoyl-pentapeptide-transferase [K01000; EC 2.7.8.13]
* BB497_10685: undecaprenyldiphospho-muramoylpentapeptide beta-N-acetylglucosaminyltransferase [K02563; EC 2.4.1.227]
